Pathway: Biosynthesis of nucleotide sugars - Mesorhizobium sp. INR15
KEGG pathway meir01250
Organism: Mesorhizobium sp. INR15 (Prokaryotes > Bacteria > Alphaproteobacteria > Hyphomicrobiales)
Projected from a reference pathway through KEGG orthologs, so not all of it need apply to this organism.
Only part of this genome's gene assignments is listed here.
Class: Pathway map

UDP-MurNAc biosynthesis, Fru-6P => UDP-MurNAc (module M00995, complete in this genome)
Step 1: D-Fructose 6-phosphate => D-Glucosamine 6-phosphate. Reaction R00768.
Step 2: D-Glucosamine 6-phosphate => alpha-D-Glucosamine 1-phosphate. Reaction R02060.
Step 3: alpha-D-Glucosamine 1-phosphate => N-Acetyl-alpha-D-glucosamine 1-phosphate. Acetyl-CoA + alpha-D-Glucosamine 1-phosphate <=> CoA + N-Acetyl-alpha-D-glucosamine 1-phosphate (R05332, EC 2.3.1.157). Catalysed by bifunctional UDP-N-acetylglucosamine pyrophosphorylase / glucosamine-1-phosphate N-acetyltransferase: glmU (GA829_20260).
Step 4: N-Acetyl-alpha-D-glucosamine 1-phosphate => UDP-N-acetyl-alpha-D-glucosamine. UTP + N-Acetyl-alpha-D-glucosamine 1-phosphate <=> Diphosphate + UDP-N-acetyl-alpha-D-glucosamine (R00416, EC 2.7.7.23). Catalysed by bifunctional UDP-N-acetylglucosamine pyrophosphorylase / glucosamine-1-phosphate N-acetyltransferase: glmU.
Step 5: UDP-N-acetyl-alpha-D-glucosamine => UDP-N-acetyl-3-(1-carboxyvinyl)-D-glucosamine. Phosphoenolpyruvate + UDP-N-acetyl-alpha-D-glucosamine <=> UDP-N-acetyl-3-(1-carboxyvinyl)-D-glucosamine + Orthophosphate (R00660, EC 2.5.1.7). Catalysed by UDP-N-acetylglucosamine 1-carboxyvinyltransferase: murA (GA829_31755).
Step 6: UDP-N-acetyl-3-(1-carboxyvinyl)-D-glucosamine => UDP-N-acetylmuramate. Reaction R03191 or R03192.

UDP-Glc biosynthesis, Glc => UDP-Glc (module M00549, complete in this genome)
Step 1: alpha-D-Glucose => alpha-D-Glucose 6-phosphate. Polyphosphate + alpha-D-Glucose <=> Polyphosphate + alpha-D-Glucose 6-phosphate (R02189, EC 2.7.1.63). Catalysed by polyphosphate glucokinase: GA829_05945.
Step 2: alpha-D-Glucose 6-phosphate => D-Glucose 1-phosphate. D-Glucose 1-phosphate <=> alpha-D-Glucose 6-phosphate (R00959, EC 5.4.2.2). Catalysed by phosphoglucomutase: GA829_27755.
Step 3: D-Glucose 1-phosphate => UDP-glucose. Reaction R00289.

Further reactions
- dTDP-glucose => dTDP-4-oxo-6-deoxy-D-glucose. dTDP-glucose <=> dTDP-4-oxo-6-deoxy-D-glucose + H2O (R06513, EC 4.2.1.46). Catalysed by dTDP-glucose 4,6-dehydratase: rfbB (GA829_27900).
- UDP-glucose <=> UDP-alpha-D-galactose (R00291, EC 5.1.3.2). Catalysed by UDP-glucose 4-epimerase: galE (GA829_32140).
- D-Glucose 1-phosphate => ADP-glucose. ATP + D-Glucose 1-phosphate <=> Diphosphate + ADP-glucose (R00948, EC 2.7.7.27). Catalysed by glucose-1-phosphate adenylyltransferase: glgC (GA829_27765).

Modules complete in this genome
- UDP-Glc biosynthesis, Glc => UDP-Glc (M00549)
- UDP-GlcNAc biosynthesis, prokaryotes, Fru-6P => UDP-GlcNAc (M00909)
- UDP-MurNAc biosynthesis, Fru-6P => UDP-MurNAc (M00995)
- UDP-Galf biosynthesis, UDP-Glc => UDP-Galf (M01004)
